Pathway: Biosynthesis of amino acids - Bacillus sp. V3
KEGG pathway bacv01230
Organism: Bacillus sp. V3 (Prokaryotes > Bacteria > Bacilli > Bacillus)
Genes are placed on KEGG's reference pathway by orthology. The organism may not use every step.
Only part of this genome's gene assignments is listed here.
Class: Pathway map

This map presents a modular architecture of the biosynthesis pathways of twenty amino acids, which may be viewed as consisting of the core part and its extensions. The core part is the KEGG module for conversion of three-carbon compounds from glyceraldehyde-3P to pyruvate, together with the pathways around serine and glycine. This KEGG module is the most conserved one in the KEGG MODULE database and is found in almost all the completely sequenced genomes. The extensions are the pathways containing the reaction modules RM001, RM033, RM032, and RM002 for biosynthesis of branched-chain amino acids (left) and basic amino acids (bottom), and the pathways for biosynthesis of histidine and aromatic amino acids (top right). It is interesting to note that the so-called essential amino acids that cannot be synthesized in human and other organisms generally appear in these extensions. Furthermore, the bottom extension of basic amino acids appears to be most divergent containing multiple pathways for lysine biosynthesis and multiple gene sets for arginine biosynthesis.

## Valine/isoleucine biosynthesis, pyruvate => valine / 2-oxobutanoate => isoleucine (module M00019, complete in this genome)
1) Pyruvate => (S)-2-Acetolactate. (S)-2-Acetolactate + CO2 <=> 2 Pyruvate (R00226, EC 2.2.1.6). Catalysed by acetolactate synthase I/II/III large subunit: ilvB (I7V34_19065); acetolactate synthase I/III small subunit: ilvN (I7V34_19070).
2) (S)-2-Acetolactate <=> 3-Hydroxy-3-methyl-2-oxobutanoic acid (R05071, EC 1.1.1.86). Catalysed by ketol-acid reductoisomerase: ilvC (I7V34_19075).
3) 3-Hydroxy-3-methyl-2-oxobutanoic acid => (R)-2,3-Dihydroxy-3-methylbutanoate. (R)-2,3-Dihydroxy-3-methylbutanoate + NADP+ <=> 3-Hydroxy-3-methyl-2-oxobutanoic acid + NADPH + H+ (R04440, EC 1.1.1.86). Catalysed by ketol-acid reductoisomerase: ilvC.
  Alternative to steps 2-3: (S)-2-Acetolactate => (R)-2,3-Dihydroxy-3-methylbutanoate. (R)-2,3-Dihydroxy-3-methylbutanoate + NADP+ <=> (S)-2-Acetolactate + NADPH + H+ (R04439, EC 1.1.1.86). Catalysed by ketol-acid reductoisomerase: ilvC.
4) (R)-2,3-Dihydroxy-3-methylbutanoate => 3-Methyl-2-oxobutanoic acid. (R)-2,3-Dihydroxy-3-methylbutanoate <=> 3-Methyl-2-oxobutanoic acid + H2O (R04441, EC 4.2.1.9). Catalysed by dihydroxy-acid dehydratase: ilvD (I7V34_19060).
5) 3-Methyl-2-oxobutanoic acid <=> L-Valine. L-Valine + 2-Oxoglutarate <=> 3-Methyl-2-oxobutanoic acid + L-Glutamate (R01214, EC 2.6.1.42). Catalysed by branched-chain amino acid aminotransferase: ilvE (I7V34_19055).
6) New starting compound: 2-Oxobutanoate => (S)-2-Aceto-2-hydroxybutanoate. Pyruvate + 2-Oxobutanoate <=> (S)-2-Aceto-2-hydroxybutanoate + CO2 (R08648, EC 2.2.1.6). Catalysed by acetolactate synthase I/II/III large subunit: ilvB; acetolactate synthase I/III small subunit: ilvN.
7) (S)-2-Aceto-2-hydroxybutanoate <=> (R)-3-Hydroxy-3-methyl-2-oxopentanoate (R05069, EC 1.1.1.86). Catalysed by ketol-acid reductoisomerase: ilvC.
8) (R)-3-Hydroxy-3-methyl-2-oxopentanoate => (R)-2,3-Dihydroxy-3-methylpentanoate. (R)-2,3-Dihydroxy-3-methylpentanoate + NADP+ <=> (R)-3-Hydroxy-3-methyl-2-oxopentanoate + NADPH + H+ (R05068, EC 1.1.1.86). Catalysed by ketol-acid reductoisomerase: ilvC.
9) (R)-2,3-Dihydroxy-3-methylpentanoate => (S)-3-Methyl-2-oxopentanoic acid. (R)-2,3-Dihydroxy-3-methylpentanoate <=> (S)-3-Methyl-2-oxopentanoic acid + H2O (R05070, EC 4.2.1.9). Catalysed by dihydroxy-acid dehydratase: ilvD.
10) (S)-3-Methyl-2-oxopentanoic acid <=> L-Isoleucine. L-Isoleucine + 2-Oxoglutarate <=> (S)-3-Methyl-2-oxopentanoic acid + L-Glutamate (R02199, EC 2.6.1.42). Catalysed by branched-chain amino acid aminotransferase: ilvE.

## Histidine biosynthesis, PRPP => histidine (module M00026, complete in this genome)
1) 5-Phospho-alpha-D-ribose 1-diphosphate => 1-(5-Phospho-D-ribosyl)-ATP. Reaction R01071.
2) 1-(5-Phospho-D-ribosyl)-ATP => Phosphoribosyl-AMP. 1-(5-Phospho-D-ribosyl)-ATP + H2O <=> Phosphoribosyl-AMP + Diphosphate (R04035, EC 3.6.1.31). Catalysed by phosphoribosyl-AMP cyclohydrolase / phosphoribosyl-ATP pyrophosphohydrolase: I7V34_13465.
3) Phosphoribosyl-AMP => 5-(5-Phospho-D-ribosylaminoformimino)-1-(5-phosphoribosyl)-imidazole-4-carboxamide. Phosphoribosyl-AMP + H2O <=> 5-(5-Phospho-D-ribosylaminoformimino)-1-(5-phosphoribosyl)-imidazole-4-carboxamide (R04037, EC 3.5.4.19). Catalysed by phosphoribosyl-AMP cyclohydrolase / phosphoribosyl-ATP pyrophosphohydrolase: I7V34_13465.
4) 5-(5-Phospho-D-ribosylaminoformimino)-1-(5-phosphoribosyl)-imidazole-4-carboxamide <=> N-(5'-Phospho-D-1'-ribulosylformimino)-5-amino-1-(5''-phospho-D-ribosyl)-4-imidazolecarboxamide (R04640, EC 5.3.1.16). Catalysed by phosphoribosylformimino-5-aminoimidazole carboxamide ribotide isomerase: hisA (I7V34_13475).
5) N-(5'-Phospho-D-1'-ribulosylformimino)-5-amino-1-(5''-phospho-D-ribosyl)-4-imidazolecarboxamide => D-erythro-1-(Imidazol-4-yl)glycerol 3-phosphate. N-(5'-Phospho-D-1'-ribulosylformimino)-5-amino-1-(5''-phospho-D-ribosyl)-4-imidazolecarboxamide + L-Glutamine <=> D-erythro-1-(Imidazol-4-yl)glycerol 3-phosphate + 1-(5'-Phosphoribosyl)-5-amino-4-imidazolecarboxamide + L-Glutamate (R04558, EC 4.3.2.10). Catalysed by imidazole glycerol-phosphate synthase subunit HisF: hisF (I7V34_13470); imidazole glycerol-phosphate synthase subunit HisH: hisH (I7V34_13480).
6) D-erythro-1-(Imidazol-4-yl)glycerol 3-phosphate => 3-(Imidazol-4-yl)-2-oxopropyl phosphate. Reaction R03457.
7) 3-(Imidazol-4-yl)-2-oxopropyl phosphate => L-Histidinol phosphate. Reaction R03243.
8) L-Histidinol phosphate => L-Histidinol. L-Histidinol phosphate + H2O <=> L-Histidinol + Orthophosphate (R03013, EC 3.1.3.15). Catalysed by histidinol-phosphatase (PHP family): I7V34_07105.
9) L-Histidinol => L-Histidinal. L-Histidinol + NAD+ <=> L-Histidinal + NADH + H+ (R03012, EC 1.1.1.23). Catalysed by histidinol dehydrogenase: hisD (I7V34_13490).
10) L-Histidinal => L-Histidine. L-Histidinal + H2O + NAD+ <=> L-Histidine + NADH + H+ (R01163, EC 1.1.1.23). Catalysed by histidinol dehydrogenase: hisD.

## Pentose phosphate pathway, non-oxidative phase, fructose-6P => ribose-5P (module M00007, complete in this genome)
1) D-Fructose 6-phosphate + D-Glyceraldehyde 3-phosphate <=> D-Erythrose 4-phosphate + D-Xylulose 5-phosphate (R01067, EC 2.2.1.1). Catalysed by transketolase: tkt (I7V34_04470).
2) D-Erythrose 4-phosphate + D-Fructose 6-phosphate <=> Sedoheptulose 7-phosphate + D-Glyceraldehyde 3-phosphate. Sedoheptulose 7-phosphate + D-Glyceraldehyde 3-phosphate <=> D-Erythrose 4-phosphate + D-Fructose 6-phosphate (R08575, EC 2.2.1.2). Catalysed by transaldolase: fsa (I7V34_15510).
3) Sedoheptulose 7-phosphate + D-Glyceraldehyde 3-phosphate <=> D-Ribose 5-phosphate + D-Xylulose 5-phosphate (R01641, EC 2.2.1.1). Catalysed by transketolase: tkt.
4) D-Xylulose 5-phosphate <=> D-Ribulose 5-phosphate. D-Ribulose 5-phosphate <=> D-Xylulose 5-phosphate (R01529, EC 5.1.3.1). Catalysed by ribulose-phosphate 3-epimerase: I7V34_03655.
5) D-Ribulose 5-phosphate <=> D-Ribose 5-phosphate. D-Ribose 5-phosphate <=> D-Ribulose 5-phosphate (R01056, EC 5.3.1.6). Catalysed by ribose 5-phosphate isomerase B: rpiB (I7V34_15425).

## Shikimate pathway, phosphoenolpyruvate + erythrose-4P => chorismate (module M00022, complete in this genome)
1) Phosphoenolpyruvate + D-Erythrose 4-phosphate => 2-Dehydro-3-deoxy-D-arabino-heptonate 7-phosphate. Reaction R01826.
2) 2-Dehydro-3-deoxy-D-arabino-heptonate 7-phosphate => 3-Dehydroquinate. Reaction R03083.
3) 3-Dehydroquinate => 3-Dehydroshikimate. 3-Dehydroquinate <=> 3-Dehydroshikimate + H2O (R03084, EC 4.2.1.10). Catalysed by 3-dehydroquinate dehydratase II: aroQ (I7V34_09615).
4) 3-Dehydroshikimate => Shikimate. Shikimate + NADP+ <=> 3-Dehydroshikimate + NADPH + H+ (R02413, EC 1.1.1.25). Catalysed by shikimate dehydrogenase: aroE (I7V34_10235).
5) Shikimate => Shikimate 3-phosphate. Reaction R02412.
6) Shikimate 3-phosphate => 5-O-(1-Carboxyvinyl)-3-phosphoshikimate. Phosphoenolpyruvate + Shikimate 3-phosphate <=> Orthophosphate + 5-O-(1-Carboxyvinyl)-3-phosphoshikimate (R03460, EC 2.5.1.19). Catalysed by 3-phosphoshikimate 1-carboxyvinyltransferase: aroA (I7V34_06905), aroA (I7V34_08815).
7) 5-O-(1-Carboxyvinyl)-3-phosphoshikimate => Chorismate. 5-O-(1-Carboxyvinyl)-3-phosphoshikimate <=> Chorismate + Orthophosphate (R01714, EC 4.2.3.5). Catalysed by chorismate synthase: aroC (I7V34_08840).

## Glycolysis, core module involving three-carbon compounds (module M00002, complete in this genome)
1) Glycerone phosphate <=> D-Glyceraldehyde 3-phosphate. Reaction R01015.
2) D-Glyceraldehyde 3-phosphate <=> 3-Phospho-D-glyceroyl phosphate. D-Glyceraldehyde 3-phosphate + Orthophosphate + NAD+ <=> 3-Phospho-D-glyceroyl phosphate + NADH + H+ (R01061, EC 1.2.1.12). Catalysed by glyceraldehyde 3-phosphate dehydrogenase (phosphorylating): gap (I7V34_13350).
3) 3-Phospho-D-glyceroyl phosphate <=> 3-Phospho-D-glycerate. Reaction R01512.
4) 3-Phospho-D-glycerate <=> 2-Phospho-D-glycerate. 2-Phospho-D-glycerate <=> 3-Phospho-D-glycerate (R01518, EC 5.4.2.11). Catalysed by 2,3-bisphosphoglycerate-dependent phosphoglycerate mutase: I7V34_01340.
5) 2-Phospho-D-glycerate <=> Phosphoenolpyruvate. 2-Phospho-D-glycerate <=> Phosphoenolpyruvate + H2O (R00658, EC 4.2.1.11). Catalysed by enolase 1/2/3: eno (I7V34_13330).
6) Phosphoenolpyruvate => Pyruvate. ATP + Pyruvate <=> ADP + Phosphoenolpyruvate (R00200, EC 2.7.1.40). Catalysed by pyruvate kinase: pyk (I7V34_11280).

## Tryptophan biosynthesis, chorismate => tryptophan (module M00023, complete in this genome)
1) Chorismate => Anthranilate. Chorismate + Ammonia <=> Anthranilate + Pyruvate + H2O (R00985, EC 4.1.3.27). Catalysed by anthranilate synthase component I: trpE (I7V34_07930). Alternatively: Chorismate + L-Glutamine <=> Anthranilate + Pyruvate + L-Glutamate (R00986, EC 4.1.3.27). Catalysed by anthranilate synthase component I: trpE.
2) Anthranilate => N-(5-Phospho-D-ribosyl)anthranilate. Reaction R01073.
3) N-(5-Phospho-D-ribosyl)anthranilate => 1-(2-Carboxyphenylamino)-1-deoxy-D-ribulose 5-phosphate. Reaction R03509.
4) 1-(2-Carboxyphenylamino)-1-deoxy-D-ribulose 5-phosphate => Indoleglycerol phosphate. Reaction R03508.
5) Indoleglycerol phosphate => L-Tryptophan. L-Serine + Indoleglycerol phosphate <=> L-Tryptophan + D-Glyceraldehyde 3-phosphate + H2O (R02722, EC 4.2.1.20). Catalysed by tryptophan synthase alpha chain: trpA (I7V34_07900).

## Citrate cycle, first carbon oxidation, oxaloacetate => 2-oxoglutarate (module M00010, complete in this genome)
1) Oxaloacetate + Acetyl-CoA => Citrate. Citrate + CoA <=> Acetyl-CoA + H2O + Oxaloacetate (R00351, EC 2.3.3.5). Catalysed by 2-methylcitrate synthase: citZ (I7V34_11265).
2) Citrate => Isocitrate. Citrate <=> cis-Aconitate + H2O (R01325, EC 4.2.1.3). Catalysed by aconitate hydratase A / 2-methylisocitrate dehydratase: acnA (I7V34_05495). Then: Isocitrate <=> cis-Aconitate + H2O (R01900, EC 4.2.1.3). Catalysed by aconitate hydratase A / 2-methylisocitrate dehydratase: acnA. Alternatively: Citrate <=> Isocitrate (R01324, EC 4.2.1.3). Catalysed by aconitate hydratase A / 2-methylisocitrate dehydratase: acnA.
3) Isocitrate => 2-Oxoglutarate. Isocitrate + NADP+ <=> Oxalosuccinate + NADPH + H+ (R01899, EC 1.1.1.42). Catalysed by isocitrate dehydrogenase: icd (I7V34_11260). Then: Oxalosuccinate <=> 2-Oxoglutarate + CO2 (R00268, EC 1.1.1.42). Catalysed by isocitrate dehydrogenase: icd. Alternatively: Isocitrate + NADP+ <=> 2-Oxoglutarate + CO2 + NADPH + H+ (R00267, EC 1.1.1.42). Catalysed by isocitrate dehydrogenase: icd.

## Cysteine biosynthesis, serine => cysteine (module M00021, complete in this genome)
1) L-Serine => O-Acetyl-L-serine. L-Serine + Acetyl-CoA <=> O-Acetyl-L-serine + CoA (R00586, EC 2.3.1.30). Catalysed by serine O-acetyltransferase: cysE (I7V34_17245).
2) O-Acetyl-L-serine + Hydrogen sulfide => L-Cysteine. O-Acetyl-L-serine + Hydrogen sulfide <=> L-Cysteine + Acetate (R00897, EC 2.5.1.47). Catalysed by cysteine synthase: cysK (I7V34_11690), cysK (I7V34_17075).

## Proline biosynthesis, glutamate => proline (module M00015, complete in this genome)
1) L-Glutamate => L-Glutamyl 5-phosphate. ATP + L-Glutamate <=> ADP + L-Glutamyl 5-phosphate (R00239, EC 2.7.2.11). Catalysed by glutamate 5-kinase: proB (I7V34_07530).
2) L-Glutamyl 5-phosphate => L-Glutamate 5-semialdehyde. Reaction R03313.
3) L-Glutamate 5-semialdehyde => (S)-1-Pyrroline-5-carboxylate. L-Glutamate 5-semialdehyde <=> (S)-1-Pyrroline-5-carboxylate + H2O (R03314). Non-enzymatic.
4) (S)-1-Pyrroline-5-carboxylate => L-Proline. L-Proline + NADP+ <=> (S)-1-Pyrroline-5-carboxylate + NADPH + H+ (R01251, EC 1.5.1.2). Catalysed by pyrroline-5-carboxylate reductase: proC (I7V34_01310), proC (I7V34_07535), proC (I7V34_09330).

## Lysine biosynthesis, succinyl-DAP pathway, aspartate => lysine (module M00016, partly present)
1) L-Aspartate => 4-Phospho-L-aspartate. Reaction R00480.
2) 4-Phospho-L-aspartate => L-Aspartate 4-semialdehyde. L-Aspartate 4-semialdehyde + Orthophosphate + NADP+ <=> 4-Phospho-L-aspartate + NADPH + H+ (R02291, EC 1.2.1.11). Catalysed by aspartate-semialdehyde dehydrogenase: asd (I7V34_04140).
3) L-Aspartate 4-semialdehyde => (2S,4S)-4-Hydroxy-2,3,4,5-tetrahydrodipicolinate. L-Aspartate 4-semialdehyde + Pyruvate <=> (2S,4S)-4-Hydroxy-2,3,4,5-tetrahydrodipicolinate + H2O (R10147, EC 4.3.3.7). Catalysed by 4-hydroxy-tetrahydrodipicolinate synthase: dapA (I7V34_04150).
4) (2S,4S)-4-Hydroxy-2,3,4,5-tetrahydrodipicolinate => 2,3,4,5-Tetrahydrodipicolinate. Reaction R04198 or R04199.
5) 2,3,4,5-Tetrahydrodipicolinate => N-Succinyl-2-L-amino-6-oxoheptanedioate. Reaction R04365.
6) N-Succinyl-2-L-amino-6-oxoheptanedioate => N-Succinyl-LL-2,6-diaminoheptanedioate. N-Succinyl-LL-2,6-diaminoheptanedioate + 2-Oxoglutarate <=> N-Succinyl-2-L-amino-6-oxoheptanedioate + L-Glutamate (R04475, EC 2.6.1.17). Catalysed by acetylornithine/N-succinyldiaminopimelate aminotransferase: I7V34_18555.
7) N-Succinyl-LL-2,6-diaminoheptanedioate => LL-2,6-Diaminoheptanedioate. N-Succinyl-LL-2,6-diaminoheptanedioate + H2O <=> Succinate + LL-2,6-Diaminoheptanedioate (R02734, EC 3.5.1.18). Catalysed by succinyl-diaminopimelate desuccinylase: pepV (I7V34_11705).
8) LL-2,6-Diaminoheptanedioate => meso-2,6-Diaminoheptanedioate. Reaction R02735.
9) meso-2,6-Diaminoheptanedioate => L-Lysine. meso-2,6-Diaminoheptanedioate <=> L-Lysine + CO2 (R00451, EC 4.1.1.20). Catalysed by diaminopimelate decarboxylase: lysA (I7V34_09155), lysA (I7V34_20165).

## Urea cycle (module M00029, partly present)
1) Ammonia => Carbamoyl phosphate. Reaction R00149.
2) Carbamoyl phosphate + L-Ornithine => L-Citrulline. Carbamoyl phosphate + L-Ornithine <=> Orthophosphate + L-Citrulline (R01398, EC 2.1.3.3). Catalysed by ornithine carbamoyltransferase: argF (I7V34_18570).
3) L-Citrulline + L-Aspartate => N-(L-Arginino)succinate. Reaction R01954.
4) N-(L-Arginino)succinate => L-Arginine + Fumarate. N-(L-Arginino)succinate <=> Fumarate + L-Arginine (R01086, EC 4.3.2.1). Catalysed by argininosuccinate lyase: argH (I7V34_11370).
5) L-Arginine => L-Ornithine + Urea. L-Arginine + H2O <=> L-Ornithine + Urea (R00551, EC 3.5.3.1). Catalysed by arginase: rocF (I7V34_17650).

## Isoleucine biosynthesis, pyruvate => 2-oxobutanoate (module M00535, partly present)
1) Pyruvate => (R)-2-Methylmalate. Reaction R07399.
2) (R)-2-Methylmalate => 2-Methylmaleate. (R)-2-Methylmalate <=> 2-Methylmaleate + H2O (R03896, EC 4.2.1.35). Catalysed by 3-isopropylmalate/(R)-2-methylmalate dehydratase large subunit: leuC (I7V34_19090), leuC (I7V34_21305); 3-isopropylmalate/(R)-2-methylmalate dehydratase small subunit: leuD (I7V34_19095), leuD (I7V34_21310).
3) 2-Methylmaleate => D-erythro-3-Methylmalate. 2-Methylmaleate + H2O <=> D-erythro-3-Methylmalate (R03898, EC 4.2.1.35). Catalysed by 3-isopropylmalate/(R)-2-methylmalate dehydratase large subunit: leuC; 3-isopropylmalate/(R)-2-methylmalate dehydratase small subunit: leuD.
4) D-erythro-3-Methylmalate => 2-Oxobutanoate. 2-Oxobutanoate + CO2 + NADH + H+ <=> D-erythro-3-Methylmalate + NAD+ (R00994, EC 1.1.1.85). Catalysed by 3-isopropylmalate dehydrogenase: leuB (I7V34_19085).

## Cysteine biosynthesis, methionine => cysteine (module M00609, partly present)
1) L-Methionine => S-Adenosyl-L-methionine. Reaction R00177.
2) S-Adenosyl-L-methionine <=> S-Adenosyl-L-homocysteine (R10404, EC 2.1.1.-). Catalysed by putative AdoMet-dependent methyltransferase: I7V34_10335.
3) S-Adenosyl-L-homocysteine => S-Ribosyl-L-homocysteine. Reaction R00194.
4) S-Ribosyl-L-homocysteine => L-Homocysteine. Reaction R01291.
5) L-Homocysteine => L-Cystathionine. O-Acetyl-L-serine + L-Homocysteine <=> L-Cystathionine + Acetate (R10305, EC 2.5.1.134). Catalysed by cystathionine beta-synthase (O-acetyl-L-serine): cysK (I7V34_10325).
6) L-Cystathionine => L-Cysteine. L-Cystathionine + H2O <=> L-Cysteine + Ammonia + 2-Oxobutanoate (R01001, EC 4.4.1.1). Catalysed by cystathionine gamma-lyase / homocysteine desulfhydrase: I7V34_10320.

## Phenylalanine biosynthesis, chorismate => phenylpyruvate => phenylalanine (module M00024, partly present)
1) Chorismate <=> Prephenate (R01715, EC 5.4.99.5). Catalysed by chorismate mutase: aroH (I7V34_08830); chorismate mutase: I7V34_10665.
2) Prephenate => Phenylpyruvate. Prephenate <=> Phenylpyruvate + H2O + CO2 (R01373, EC 4.2.1.51). Catalysed by prephenate dehydratase: pheA (I7V34_10660).
3) Phenylpyruvate => L-Phenylalanine. Reaction R00694.

## Formaldehyde assimilation, ribulose monophosphate pathway (module M00345, partly present)
1) D-Ribulose 5-phosphate + Formaldehyde <=> D-arabino-Hex-3-ulose 6-phosphate. Reaction R05338.
2) D-arabino-Hex-3-ulose 6-phosphate <=> D-Fructose 6-phosphate. Reaction R05339.
3) D-Fructose 6-phosphate <=> D-Fructose 1,6-bisphosphate. ATP + D-Fructose 6-phosphate <=> ADP + D-Fructose 1,6-bisphosphate (R00756, EC 2.7.1.11). Catalysed by 6-phosphofructokinase 1: pfkA (I7V34_11285).
4) D-Fructose 1,6-bisphosphate <=> D-Glyceraldehyde 3-phosphate. D-Fructose 1,6-bisphosphate <=> Glycerone phosphate + D-Glyceraldehyde 3-phosphate (R01068, EC 4.1.2.13). Catalysed by fructose-bisphosphate aldolase, class II: I7V34_15515.

## Further reactions
  2,3,4,5-Tetrahydrodipicolinate => N-Acetyl-L-2-amino-6-oxopimelate. 2,3,4,5-Tetrahydrodipicolinate + Acetyl-CoA + H2O <=> N-Acetyl-L-2-amino-6-oxopimelate + CoA (R04364, EC 2.3.1.89). Catalysed by tetrahydrodipicolinate N-acetyltransferase: dapD (I7V34_02980).
  L-Cystathionine => L-Homocysteine. L-Cystathionine + H2O <=> L-Homocysteine + Ammonia + Pyruvate (R01286, EC 4.4.1.13). Catalysed by cysteine-S-conjugate beta-lyase: metC (I7V34_04630).
  L-Homocysteine => L-Methionine. 5-Methyltetrahydrofolate + L-Homocysteine <=> Tetrahydrofolate + L-Methionine (R00946, EC 2.1.1.13). Catalysed by 5-methyltetrahydrofolate--homocysteine methyltransferase: metH (I7V34_04640).
  N-Acetyl-L-glutamate => N-Acetyl-L-glutamate 5-phosphate. ATP + N-Acetyl-L-glutamate <=> ADP + N-Acetyl-L-glutamate 5-phosphate (R02649, EC 2.7.2.8). Catalysed by acetylglutamate kinase: argB (I7V34_18550).
  N-Acetyl-L-glutamate 5-semialdehyde => N-Acetylornithine. N-Acetylornithine + 2-Oxoglutarate <=> N-Acetyl-L-glutamate 5-semialdehyde + L-Glutamate (R02283, EC 2.6.1.11). Catalysed by acetylornithine/N-succinyldiaminopimelate aminotransferase: I7V34_18555.
  L-Threonine => 2-Oxobutanoate. L-Threonine <=> 2-Oxobutanoate + Ammonia (R00996, EC 4.3.1.19). Catalysed by threonine dehydratase: ilvA (I7V34_19100).
  O-Phospho-L-homoserine => L-Threonine. O-Phospho-L-homoserine + H2O <=> L-Threonine + Orthophosphate (R01466, EC 4.2.3.1). Catalysed by threonine synthase: I7V34_19110.
  3-Phosphonooxypyruvate <=> O-Phospho-L-serine. O-Phospho-L-serine + 2-Oxoglutarate <=> 3-Phosphonooxypyruvate + L-Glutamate (R04173, EC 2.6.1.52). Catalysed by phosphoserine aminotransferase: serC (I7V34_13630).
  L-Arogenate => L-Phenylalanine. L-Arogenate <=> L-Phenylalanine + H2O + CO2 (R00691, EC 4.2.1.51). Catalysed by prephenate dehydratase: pheA.
  L-Aspartate 4-semialdehyde => L-2,4-Diaminobutanoate. L-Glutamate + L-Aspartate 4-semialdehyde <=> 2-Oxoglutarate + L-2,4-Diaminobutanoate (R06977, EC 2.6.1.76). Catalysed by diaminobutyrate-2-oxoglutarate transaminase: I7V34_13065.
  Pyruvate => Oxaloacetate. ATP + Pyruvate + HCO3- <=> ADP + Orthophosphate + Oxaloacetate (R00344, EC 6.4.1.1). Catalysed by pyruvate carboxylase: pyc (I7V34_03175).
  alpha-Isopropylmalate => (2R,3S)-3-Isopropylmalate. (2R,3S)-3-Isopropylmalate <=> alpha-Isopropylmalate (R10170, EC 4.2.1.33). Catalysed by 3-isopropylmalate/(R)-2-methylmalate dehydratase large subunit: leuC; 3-isopropylmalate/(R)-2-methylmalate dehydratase small subunit: leuD.
  (2R,3S)-3-Isopropylmalate => 4-Methyl-2-oxopentanoate. (2R,3S)-3-Isopropylmalate + NAD+ <=> 4-Methyl-2-oxopentanoate + CO2 + NADH + H+ (R10052, EC 1.1.1.85). Catalysed by 3-isopropylmalate dehydrogenase: leuB.
  L-Aspartate => L-Asparagine. ATP + L-Aspartate + L-Glutamine + H2O <=> AMP + Diphosphate + L-Asparagine + L-Glutamate (R00578, EC 6.3.5.4). Catalysed by asparagine synthase (glutamine-hydrolysing): asnB (I7V34_02120).
  L-Glutamate => L-Glutamine. ATP + L-Glutamate + Ammonia <=> ADP + Orthophosphate + L-Glutamine (R00253, EC 6.3.1.2). Catalysed by glutamine synthetase: glnA (I7V34_04445).
  L-Threonine <=> Glycine. L-Threonine <=> Glycine + Acetaldehyde (R00751, EC 4.1.2.48). Catalysed by threonine aldolase: ltaE (I7V34_07480).
  L-Serine => Pyruvate. L-Serine <=> Pyruvate + Ammonia (R00220, EC 4.3.1.19). Catalysed by threonine dehydratase: ilvA.
  (S)-1-Pyrroline-5-carboxylate => L-Proline. L-Proline + NAD+ <=> (S)-1-Pyrroline-5-carboxylate + NADH + H+ (R01248, EC 1.5.1.2). Catalysed by pyrroline-5-carboxylate reductase: proC.
  O-Phospho-L-serine => L-Cysteine. O-Phospho-L-serine + Hydrogen sulfide <=> L-Cysteine + Orthophosphate (R07274, EC 2.5.1.47). Catalysed by cysteine synthase: cysK.
  L-Histidinol => L-Histidine. L-Histidinol + 2 NAD+ + H2O <=> L-Histidine + 2 NADH + 2 H+ (R01158, EC 1.1.1.23). Catalysed by histidinol dehydrogenase: hisD.
  L-Leucine <=> 4-Methyl-2-oxopentanoate. L-Leucine + 2-Oxoglutarate <=> 4-Methyl-2-oxopentanoate + L-Glutamate (R01090, EC 2.6.1.42). Catalysed by branched-chain amino acid aminotransferase: ilvE.

## Modules complete in this genome
  Valine/isoleucine biosynthesis, pyruvate => valine / 2-oxobutanoate => isoleucine (M00019)
  Cysteine biosynthesis, serine => cysteine (M00021)
  Shikimate pathway, phosphoenolpyruvate + erythrose-4P => chorismate (M00022)
  Tryptophan biosynthesis, chorismate => tryptophan (M00023)
  Histidine biosynthesis, PRPP => histidine (M00026)
  Ornithine biosynthesis, glutamate => ornithine (M00028)
  Citrate cycle, first carbon oxidation, oxaloacetate => 2-oxoglutarate (M00010)
  Glycolysis, core module involving three-carbon compounds (M00002)
  Lysine biosynthesis, acetyl-DAP pathway, aspartate => lysine (M00525)
  Pentose phosphate pathway, non-oxidative phase, fructose-6P => ribose-5P (M00007)
  Proline biosynthesis, glutamate => proline (M00015)
  Isoleucine biosynthesis, threonine => 2-oxobutanoate => isoleucine (M00570)
  Leucine biosynthesis, 2-oxoisovalerate => 2-oxoisocaproate (M00432)
